Valine, leucine and isoleucine degradation in Yarrowia lipolytica CLIB122
Subsystem of iYALi4_balanced (jdtibochab/sensitivityAnalysis), a genome-scale metabolic model of Yarrowia lipolytica CLIB122. It holds 6 reactions and 6 genes.

1. 4-methyl-2-oxopentanoate dehydrogenase (yli0044)
   NAD+ + CoA + 4-Methyl-2-oxopentanoate => NADH + CO2 + Isovaleryl-CoA  (mitochondrion)
   Genes: YALI0D08690g and YALI0F05038g and YALI0D20768g and YALI0D23815g

2. 3-methylbutanoyl-CoA dehydrogenase; (yli0047)
   FAD + Isovaleryl-CoA => FADH2 + 3-Methylbut-2-enoyl-CoA  (mitochondrion)
   Genes: YALI0D12573g

3. 3-methylcrotonyl-CoA carboxylase (yli0048)
   ATP + Bicarbonate + 3-Methylbut-2-enoyl-CoA => H+ + Phosphate + ADP + 3-Methylglutaconyl-CoA  (mitochondrion)
   Genes: YALI0B14619g

4. 3-methylglutaconyl-CoA dehydratase (yli0049)
   H2O + 3-Methylglutaconyl-CoA => Hydroxymethylglutaryl CoA  (mitochondrion)

5. 3-methyl-2-oxopentanoate dehydrogenase (yli0045)
   NAD+ + 3-Methyl-2-oxobutanoate + CoA => NADH + CO2 + Isobutyryl-CoA  (mitochondrion)
   Genes: YALI0D08690g and YALI0F05038g and YALI0D20768g and YALI0D23815g

6. (S)3-methyl-2-oxopentanoate dehydrogenase (yli0046)
   NAD+ + CoA + (S)-3-Methyl-2-oxopentanoate => NADH + CO2 + 2-Methylbutanoyl-CoA  (mitochondrion)
   Genes: YALI0D08690g and YALI0F05038g and YALI0D20768g and YALI0D23815g

Genes: YALI0D08690g, YALI0F05038g, YALI0D20768g, YALI0D23815g, YALI0D12573g, YALI0B14619g